One subsystem of 682148.3 (emmamglass/Gardnerella_Pangenome), a genome-scale metabolic model of Gardnerella vaginalis 5-1: 4 reactions and 4 genes.
The model file names no subsystems; reactions are grouped by the subsystem or pathway that their identifiers have in BiGG, VMH, KEGG or MetaCyc, so a group may be only a fragment of its pathway.
Identifiers like gva:HMPREF0424_0886 are KEGG genes, often of other species, which seem to stand in for this genome's matching genes.

- CoA + Pyruvate ⇌ Acetyl-CoA + Formate in the cytosol. Pyruvate Formate Lyase (EC 2.3.1.54), encoded by gva:HMPREF0424_0886.
- NTP + Pyruvate ⇌ NDP + Phosphoenolpyruvate + H+ in the cytosol. NTP:pyruvate O2-phosphotransferase (EC 2.7.1.40), encoded by gva:HMPREF0424_0607.
- H2O + CO2 + Phosphoenolpyruvate ⇌ Phosphate + Oxaloacetate + H+ in the cytosol. Phosphoenolpyruvate Carboxylase (EC 4.1.1.31), encoded by gva:HMPREF0424_0018.
- (R)-S-Lactoylglutathione + H2O ⇌ GSH + D-Lactate + H+ in the cytosol. Glyoxalase Ii (EC 3.1.2.6), encoded by hde:HDEF_2129.

Genes: gva:HMPREF0424_0018, gva:HMPREF0424_0886, gva:HMPREF0424_0607, hde:HDEF_2129

Subsystem: Pyruvate metabolism